# Glycolysis / Gluconeogenesis - Pseudomonas aeruginosa B136-33
KEGG pathway psg00010
Organism: Pseudomonas aeruginosa B136-33 (Prokaryotes > Bacteria > other Gammaproteobacteria > Pseudomonas)
The steps and any description are KEGG's general ones. This genome's genes are matched to them by orthology.
Class: Metabolism > Carbohydrate metabolism

Gluconeogenesis, oxaloacetate => fructose-6P (module M00003, complete in this genome):
1) Oxaloacetate => Phosphoenolpyruvate. ATP + Oxaloacetate <=> ADP + Phosphoenolpyruvate + CO2 (R00341, EC 4.1.1.49). Catalysed by phosphoenolpyruvate carboxykinase (ATP): G655_27335.
2) Phosphoenolpyruvate <=> 2-Phospho-D-glycerate. 2-Phospho-D-glycerate <=> Phosphoenolpyruvate + H2O (R00658, EC 4.2.1.11). Catalysed by enolase 1/2/3: eno (G655_06620).
3) 2-Phospho-D-glycerate <=> 3-Phospho-D-glycerate (R01518, EC 5.4.2.12). Catalysed by 2,3-bisphosphoglycerate-independent phosphoglycerate mutase: G655_27005.
4) 3-Phospho-D-glycerate <=> 3-Phospho-D-glyceroyl phosphate. ATP + 3-Phospho-D-glycerate <=> ADP + 3-Phospho-D-glyceroyl phosphate (R01512, EC 2.7.2.3). Catalysed by phosphoglycerate kinase: pgk (G655_02795).
5) 3-Phospho-D-glyceroyl phosphate <=> D-Glyceraldehyde 3-phosphate. D-Glyceraldehyde 3-phosphate + Orthophosphate + NAD+ <=> 3-Phospho-D-glyceroyl phosphate + NADH + H+ (R01061, EC 1.2.1.12). Catalysed by glyceraldehyde 3-phosphate dehydrogenase (phosphorylating): G655_08865, G655_09780.
6) D-Glyceraldehyde 3-phosphate <=> Glycerone phosphate (R01015, EC 5.3.1.1). Catalysed by triosephosphate isomerase (TIM): tpiA (G655_25020).
7) Glycerone phosphate + D-Glyceraldehyde 3-phosphate <=> D-Fructose 1,6-bisphosphate. D-Fructose 1,6-bisphosphate <=> Glycerone phosphate + D-Glyceraldehyde 3-phosphate (R01068, EC 4.1.2.13). Catalysed by fructose-bisphosphate aldolase, class II: G655_02810.
8) D-Fructose 1,6-bisphosphate => D-Fructose 6-phosphate. D-Fructose 1,6-bisphosphate + H2O <=> D-Fructose 6-phosphate + Orthophosphate (R00762, EC 3.1.3.11). Catalysed by fructose-1,6-bisphosphatase I: G655_26900.

Pyruvate oxidation, pyruvate => acetyl-CoA (module M00307, complete in this genome):
1) Pyruvate + Thiamin diphosphate => 2-(alpha-Hydroxyethyl)thiamine diphosphate. Pyruvate + Thiamin diphosphate <=> 2-(alpha-Hydroxyethyl)thiamine diphosphate + CO2 (R00014, EC 1.2.4.1). Catalysed by pyruvate dehydrogenase E1 component: aceE (G655_26425).
2) 2-(alpha-Hydroxyethyl)thiamine diphosphate + Enzyme N6-(lipoyl)lysine <=> [Dihydrolipoyllysine-residue acetyltransferase] S-acetyldihydrolipoyllysine + Thiamin diphosphate (R03270, EC 1.2.4.1). Catalysed by pyruvate dehydrogenase E1 component: aceE.
3) [Dihydrolipoyllysine-residue acetyltransferase] S-acetyldihydrolipoyllysine <=> Acetyl-CoA + Enzyme N6-(dihydrolipoyl)lysine. Acetyl-CoA + Enzyme N6-(dihydrolipoyl)lysine <=> CoA + [Dihydrolipoyllysine-residue acetyltransferase] S-acetyldihydrolipoyllysine (R02569, EC 2.3.1.12). Catalysed by pyruvate dehydrogenase E2 component (dihydrolipoyllysine-residue acetyltransferase): G655_03940, G655_26430.
- Alternative to steps 1-3: Pyruvate => Acetyl-CoA. Pyruvate + CoA + NAD+ <=> Acetyl-CoA + CO2 + NADH + H+ (R00209, EC 1.2.1.104). Catalysed by pyruvate dehydrogenase E1 component: aceE; dihydrolipoyl dehydrogenase: G655_13795, G655_17275, G655_25475; pyruvate dehydrogenase E2 component (dihydrolipoyllysine-residue acetyltransferase): G655_03940, G655_26430.
4) Enzyme N6-(dihydrolipoyl)lysine <=> Enzyme N6-(lipoyl)lysine. Enzyme N6-(dihydrolipoyl)lysine + NAD+ <=> Enzyme N6-(lipoyl)lysine + NADH + H+ (R07618, EC 1.8.1.4). Catalysed by dihydrolipoyl dehydrogenase: G655_13795, G655_17275, G655_25475.

Glycolysis (Embden-Meyerhof pathway), glucose => pyruvate (module M00001, partly present):
1) alpha-D-Glucose => alpha-D-Glucose 6-phosphate. ATP + alpha-D-Glucose <=> ADP + alpha-D-Glucose 6-phosphate (R01786, EC 2.7.1.2). Catalysed by glucokinase: glk (G655_08875).
2) alpha-D-Glucose 6-phosphate <=> D-Fructose 6-phosphate (R13199, EC 5.3.1.9). Catalysed by glucose-6-phosphate isomerase: pgi (G655_24940).
3) D-Fructose 6-phosphate => D-Fructose 1,6-bisphosphate. Reaction R00756 or R05805. No gene is listed for this step.
4) D-Fructose 1,6-bisphosphate <=> Glycerone phosphate + D-Glyceraldehyde 3-phosphate. Reaction R01068 (G655_02810), as in step 7 of module M00003.
5) Glycerone phosphate <=> D-Glyceraldehyde 3-phosphate. Reaction R01015 (tpiA), as in step 6 of module M00003.
6) D-Glyceraldehyde 3-phosphate <=> 3-Phospho-D-glyceroyl phosphate. Reaction R01061 (G655_08865, G655_09780), as in step 5 of module M00003.
7) 3-Phospho-D-glyceroyl phosphate <=> 3-Phospho-D-glycerate. Reaction R01512 (pgk), as in step 4 of module M00003.
8) 3-Phospho-D-glycerate <=> 2-Phospho-D-glycerate. Reaction R01518 (G655_27005), as in step 3 of module M00003.
9) 2-Phospho-D-glycerate <=> Phosphoenolpyruvate. Reaction R00658 (eno), as in step 2 of module M00003.
10) Phosphoenolpyruvate => Pyruvate. ATP + Pyruvate <=> ADP + Phosphoenolpyruvate (R00200, EC 2.7.1.40). Catalysed by pyruvate kinase: G655_17725, G655_22265.

Further reactions:
- beta-D-Glucose => beta-D-Glucose 6-phosphate. ATP + beta-D-Glucose <=> ADP + beta-D-Glucose 6-phosphate (R01600, EC 2.7.1.2). Catalysed by glucokinase: glk.
- alpha-D-Glucose 6-phosphate <=> beta-D-Glucose 6-phosphate (R02739, EC 5.1.3.15, 5.3.1.9). Catalysed by glucose-6-phosphate 1-epimerase: G655_28515; glucose-6-phosphate isomerase: pgi.
- alpha-D-Glucose 6-phosphate <=> beta-D-Fructose 6-phosphate (R02740, EC 5.3.1.9). Catalysed by glucose-6-phosphate isomerase: pgi.
- D-Glyceraldehyde 3-phosphate => 3-Phospho-D-glycerate. D-Glyceraldehyde 3-phosphate + NADP+ + H2O <=> 3-Phospho-D-glycerate + NADPH + H+ (R01058, EC 1.2.1.9). Catalysed by glyceraldehyde-3-phosphate dehydrogenase (NADP+): G655_13435.
- Pyruvate <=> Phosphoenolpyruvate. ATP + Pyruvate + H2O <=> AMP + Phosphoenolpyruvate + Orthophosphate (R00199, EC 2.7.9.2). Catalysed by pyruvate, water dikinase: G655_16315.
- Acetyl-CoA => Acetate. ATP + Acetate + CoA <=> ADP + Acetyl-CoA + Orthophosphate (R00229, EC 6.2.1.13). Catalysed by acetate---CoA ligase (ADP-forming): G655_20210.
- Acetate => Acetyl-CoA. ATP + Acetate + CoA <=> AMP + Diphosphate + Acetyl-CoA (R00235, EC 6.2.1.1). Catalysed by acetyl-CoA synthetase: G655_12240, G655_20915, G655_24945.
- Acetaldehyde <=> Acetate. Acetaldehyde + NAD+ + H2O <=> Acetate + NADH + H+ (R00710, EC 1.2.1.3). Catalysed by aldehyde dehydrogenase (NAD+): G655_25835.
- Acetaldehyde <=> Acetate. Acetaldehyde + NADP+ + H2O <=> Acetate + NADPH + H+ (R00711, EC 1.2.1.-). Catalysed by aldehyde dehydrogenase: G655_04570, G655_15185.
- Ethanol <=> Acetaldehyde. Ethanol + NADP+ <=> Acetaldehyde + NADPH + H+ (R00746, EC 1.1.1.2). Catalysed by alcohol dehydrogenase (NADP+): G655_13665.
- Ethanol <=> Acetaldehyde. Ethanol + NAD+ <=> Acetaldehyde + NADH + H+ (R00754, EC 1.1.1.1). Catalysed by S-(hydroxymethyl)glutathione dehydrogenase / alcohol dehydrogenase: G655_06650; alcohol dehydrogenase, propanol-preferring: G655_28540.
- D-Glucose 1-phosphate <=> alpha-D-Glucose 6-phosphate (R00959, EC 5.4.2.2). Catalysed by phosphomannomutase / phosphoglucomutase: G655_28010.
- Ethanol <=> Acetaldehyde. Ethanol + 2 Ferricytochrome c <=> 2 Ferrocytochrome c + Acetaldehyde + 2 H+ (R05198, EC 1.1.2.8). Catalysed by alcohol dehydrogenase (cytochrome c): G655_15195.
- Ethanol => Acetaldehyde. Ethanol + Ubiquinone <=> Acetaldehyde + Ubiquinol (R09479, EC 1.1.5.5). Catalysed by alcohol dehydrogenase (quinone), cytochrome c subunit: G655_13710.

Modules complete in this genome:
- Glycolysis, core module involving three-carbon compounds (M00002)
- Gluconeogenesis, oxaloacetate => fructose-6P (M00003)
- Pyruvate oxidation, pyruvate => acetyl-CoA (M00307)
